One subsystem of Path2Models BMID000000142366, a genome-scale metabolic model of Vibrio cholerae LMA3984-4: 21 reactions and 29 genes.
The model assigns no subsystems; reactions are grouped by the KEGG pathway of their KEGG reaction, so a group may be only a fragment of its pathway. Arrows are two-way because the pipeline did not curate directions.

- H(+) + crotonoyl-CoA(4-) + FADH2 <-> H(+) + butanoyl-CoA + FAD in the intracellular. Butanoyl-CoA:oxygen 2-oxidoreductase (EC 1.3.3.6, 1.3.8.1, 1.3.8.7, 1.3.99.-, 1.3.99.2, 1.3.99.3), encoded by VCLMA_A1955.
- H(+) + NADH(2-) + butanoyl-CoA <-> butanal + CoA + NAD(+) in the intracellular. butanal:NAD+ oxidoreductase (CoA-acylating) (EC 1.2.1.10, 1.2.1.57), encoded by VCLMA_A1771.
- H(+) + NADH(2-) + acetoacetyl-CoA(4-) <-> (S)-3-hydroxybutanoyl-CoA(4-) + NAD(+) in the intracellular. (S)-3-Hydroxybutanoyl-CoA:NAD+ oxidoreductase (EC 1.1.1.157, 1.1.1.211, 1.1.1.35), encoded by VCLMA_A0903 or VCLMA_A2448.
- H2O + crotonoyl-CoA(4-) <-> (S)-3-hydroxybutanoyl-CoA(4-) in the intracellular. (S)-3-Hydroxybutanoyl-CoA hydro-lyase (EC 4.2.1.-, 4.2.1.116, 4.2.1.17, 4.2.1.55), encoded by VCLMA_A0903 or VCLMA_A2448.
- (R)-3-hydroxybutanoyl-CoA(4-) <-> (S)-3-hydroxybutanoyl-CoA(4-) in the intracellular. (S)-3-Hydroxybutanoyl-CoA 3-epimerase (EC 5.1.2.3), encoded by VCLMA_A0903 or VCLMA_A2448.
- H(+) + acetoacetyl-CoA(4-) + NADPH <-> (S)-3-hydroxybutanoyl-CoA(4-) + NADP(+) in the intracellular. (S)-3-Hydroxybutanoyl-CoA:NADP+ oxidoreductase (EC 1.1.1.157, 1.1.1.35), encoded by VCLMA_A0903 or VCLMA_A2448.
- 2 H(+) + succinate(2-) + NADPH <-> 4-oxobutanoate + H2O + NADP(+) in the intracellular. Succinate-semialdehyde:NADP+ oxidoreductase (EC 1.2.1.16, 1.2.1.79), encoded by VCLMA_A1527.
- H(+) + acetoacetyl-CoA(4-) + NADPH <-> (R)-3-hydroxybutanoyl-CoA(4-) + NADP(+) in the intracellular. (R)-3-Hydroxybutanoyl-CoA:NADP+ oxidoreductase (EC 1.1.1.36), encoded by VCLMA_B0478.
- CoA + poly(3-hydroxybutyrate) <-> (R)-3-hydroxybutanoyl-CoA(4-) in the intracellular. R04254 (EC 2.3.1.-), encoded by VCLMA_B0475.
- 2 H(+) + NADH(2-) + succinate(2-) <-> 4-oxobutanoate + H2O + NAD(+) in the intracellular. Succinate-semialdehyde:NAD+ oxidoreductase (EC 1.2.1.16, 1.2.1.24), encoded by VCLMA_A1527.
- H(+) + NADH(2-) + crotonoyl-CoA(4-) <-> butanoyl-CoA + NAD(+) in the intracellular. Butanoyl-CoA:(acceptor) 2,3-oxidoreductase (EC 1.3.1.44, 1.3.8.1, 1.3.99.2), encoded by VCLMA_A1955.
- 4-oxobutanoate + L-glutamate <-> 4-aminobutanoate + 2-oxoglutarate in the intracellular. 4-aminobutanoate:2-oxoglutarate aminotransferase (EC 2.6.1.19), encoded by VCLMA_B0399.
- H(+) + L-glutamate <-> CO(2) + 4-aminobutanoate in the intracellular. L-glutamate 1-carboxy-lyase (4-aminobutanoate-forming) (EC 4.1.1.15, 4.1.1.19), encoded by VCLMA_A1003.
- 4-oxobutanoate + L-alanine zwitterion <-> 4-aminobutanoate + pyruvate in the intracellular. 4-aminobutyrate transaminase (pyruvate dependent) (EC 2.6.1.-, 2.6.1.96), encoded by VCLMA_B0399.
- H(+) + 2 pyruvate <-> CO(2) + 2-acetyllactate in the intracellular. pyruvate:pyruvate acetaldehydetransferase (decarboxylating) (EC 2.2.1.6, 4.1.3.18), encoded by VCLMA_A0028 or VCLMA_A0029 or VCLMA_A1381 or VCLMA_A2184 or VCLMA_A2185.
- H(+) + 2-acetyllactate <-> CO(2) + (R)-acetoin in the intracellular. 2-Acetolactate carboxy-lyase (EC 4.1.1.5), encoded by VCLMA_A1380.
- H(+) + CO(2) + reduced ferredoxin + acetyl-CoA(4-) <-> CoA + oxidized ferredoxin + pyruvate in the intracellular. pyruvate:ferredoxin 2-oxidoreductase (CoA-acetylating) (EC 1.2.7.-, 1.2.7.1), encoded by VCLMA_A2116 or VCLMA_A2118 or VCLMA_A2333 or VCLMA_B0327.
- CoA + pyruvate <-> acetyl-CoA(4-) + formate in the intracellular. Acetyl-CoA:formate C-acetyltransferase (EC 1.97.1.4, 2.3.1.54), encoded by VCLMA_A2116 or VCLMA_A2118 or VCLMA_A2333.
- CoA + acetoacetyl-CoA(4-) <-> 2 acetyl-CoA(4-) in the intracellular. Acetyl-CoA:acetyl-CoA C-acetyltransferase (EC 2.3.1.16, 2.3.1.9), encoded by VCLMA_B0477.
- diphosphate(3-) + acetoacetyl-CoA(4-) + AMP <-> CoA + acetoacetate + ATP in the intracellular. Acetoacetate:CoA ligase (AMP-forming) (EC 6.2.1.16), encoded by VCLMA_B0605.
- succinate(2-) + Ubiquinone <-> Ubiquinol + fumarate(2-) in the intracellular. Succinate:ubiquinone oxidoreductase (EC 1.3.5.1), encoded by VCLMA_A1824 or VCLMA_A1825 or VCLMA_A1826 or VCLMA_A1827 or VCLMA_A2347 or VCLMA_A2348 or VCLMA_A2349 or VCLMA_A2350.

Subsystem: Butanoate metabolism